A KEGG organism pathway
Organism: Paracoccus stylophorae (Prokaryotes > Bacteria > Alphaproteobacteria > Paracoccus)
The steps and any description are KEGG's general ones. This genome's genes are matched to them by orthology.

## Reaction sequence 1
1) Acetyl-[acyl-carrier protein] + Malonyl-[acyl-carrier protein] => Acetoacetyl-[acp]. Acetyl-[acyl-carrier protein] + Malonyl-[acyl-carrier protein] <=> Acetoacetyl-[acp] + CO2 + Acyl-carrier protein (R04355, EC 2.3.1.179, 2.3.1.41). Catalysed by 3-oxoacyl-[acyl-carrier-protein] synthase I: fabB (JHW45_04010); 3-oxoacyl-[acyl-carrier-protein] synthase II: fabF (JHW45_09800).
2) Acetoacetyl-[acp] => (3R)-3-Hydroxybutanoyl-[acyl-carrier protein]. (3R)-3-Hydroxybutanoyl-[acyl-carrier protein] + NADP+ <=> Acetoacetyl-[acp] + NADPH + H+ (R04533, EC 1.1.1.100). Catalysed by 3-oxoacyl-[acyl-carrier protein] reductase: JHW45_02840, JHW45_03000, fabG (JHW45_13920).
3) (3R)-3-Hydroxybutanoyl-[acyl-carrier protein] => But-2-enoyl-[acyl-carrier protein]. (3R)-3-Hydroxybutanoyl-[acyl-carrier protein] <=> But-2-enoyl-[acyl-carrier protein] + H2O (R04428, EC 4.2.1.59). Catalysed by 3-hydroxyacyl-[acyl-carrier protein] dehydratase / trans-2-decenoyl-[acyl-carrier protein] isomerase: fabA (JHW45_04015); 3-hydroxyacyl-[acyl-carrier-protein] dehydratase: fabZ (JHW45_07535).
4) But-2-enoyl-[acyl-carrier protein] => Butyryl-[acp]. Butyryl-[acp] + NAD+ <=> But-2-enoyl-[acyl-carrier protein] + NADH + H+ (R04429, EC 1.3.1.9). Catalysed by enoyl-[acyl-carrier protein] reductase I: JHW45_04005, fabI (JHW45_13120). Alternatively: Butyryl-[acp] + NADP+ <=> But-2-enoyl-[acyl-carrier protein] + NADPH + H+ (R04430, EC 1.3.1.10). Catalysed by enoyl-[acyl-carrier protein] reductase I: JHW45_04005, fabI.
5) Butyryl-[acp] + Malonyl-[acyl-carrier protein] => 3-Oxohexanoyl-[acp]. Butyryl-[acp] + Malonyl-[acyl-carrier protein] <=> 3-Oxohexanoyl-[acp] + CO2 + Acyl-carrier protein (R04952, EC 2.3.1.179, 2.3.1.41). Catalysed by 3-oxoacyl-[acyl-carrier-protein] synthase I: fabB; 3-oxoacyl-[acyl-carrier-protein] synthase II: fabF.
6) 3-Oxohexanoyl-[acp] => (3R)-3-Hydroxyhexanoyl-[acyl-carrier protein]. (3R)-3-Hydroxyhexanoyl-[acyl-carrier protein] + NADP+ <=> 3-Oxohexanoyl-[acp] + NADPH + H+ (R04953, EC 1.1.1.100). Catalysed by 3-oxoacyl-[acyl-carrier protein] reductase: JHW45_02840, JHW45_03000, fabG.
7) (3R)-3-Hydroxyhexanoyl-[acyl-carrier protein] => trans-Hex-2-enoyl-[acp]. (3R)-3-Hydroxyhexanoyl-[acyl-carrier protein] <=> trans-Hex-2-enoyl-[acp] + H2O (R04954, EC 4.2.1.59). Catalysed by 3-hydroxyacyl-[acyl-carrier protein] dehydratase / trans-2-decenoyl-[acyl-carrier protein] isomerase: fabA; 3-hydroxyacyl-[acyl-carrier-protein] dehydratase: fabZ.
8) trans-Hex-2-enoyl-[acp] => Hexanoyl-[acp]. Hexanoyl-[acp] + NAD+ <=> trans-Hex-2-enoyl-[acp] + NADH + H+ (R04955, EC 1.3.1.9). Catalysed by enoyl-[acyl-carrier protein] reductase I: JHW45_04005, fabI. Alternatively: Hexanoyl-[acp] + NADP+ <=> trans-Hex-2-enoyl-[acp] + NADPH + H+ (R04956, EC 1.3.1.10). Catalysed by enoyl-[acyl-carrier protein] reductase I: JHW45_04005, fabI.
9) Hexanoyl-[acp] + Malonyl-[acyl-carrier protein] => 3-Oxooctanoyl-[acp]. Hexanoyl-[acp] + Malonyl-[acyl-carrier protein] <=> 3-Oxooctanoyl-[acp] + CO2 + Acyl-carrier protein (R04957, EC 2.3.1.179, 2.3.1.41). Catalysed by 3-oxoacyl-[acyl-carrier-protein] synthase I: fabB; 3-oxoacyl-[acyl-carrier-protein] synthase II: fabF.
10) 3-Oxooctanoyl-[acp] => (3R)-3-Hydroxyoctanoyl-[acyl-carrier protein]. (3R)-3-Hydroxyoctanoyl-[acyl-carrier protein] + NADP+ <=> 3-Oxooctanoyl-[acp] + NADPH + H+ (R04536, EC 1.1.1.100). Catalysed by 3-oxoacyl-[acyl-carrier protein] reductase: JHW45_02840, JHW45_03000, fabG.
11) (3R)-3-Hydroxyoctanoyl-[acyl-carrier protein] => trans-Oct-2-enoyl-[acp]. (3R)-3-Hydroxyoctanoyl-[acyl-carrier protein] <=> trans-Oct-2-enoyl-[acp] + H2O (R04537, EC 4.2.1.59). Catalysed by 3-hydroxyacyl-[acyl-carrier protein] dehydratase / trans-2-decenoyl-[acyl-carrier protein] isomerase: fabA; 3-hydroxyacyl-[acyl-carrier-protein] dehydratase: fabZ.
12) trans-Oct-2-enoyl-[acp] => Octanoyl-[acp]. Octanoyl-[acp] + NAD+ <=> trans-Oct-2-enoyl-[acp] + NADH + H+ (R04958, EC 1.3.1.9). Catalysed by enoyl-[acyl-carrier protein] reductase I: JHW45_04005, fabI. Alternatively: Octanoyl-[acp] + NADP+ <=> trans-Oct-2-enoyl-[acp] + NADPH + H+ (R04959, EC 1.3.1.10). Catalysed by enoyl-[acyl-carrier protein] reductase I: JHW45_04005, fabI.
13) Octanoyl-[acp] + Malonyl-[acyl-carrier protein] => 3-Oxodecanoyl-[acp]. Octanoyl-[acp] + Malonyl-[acyl-carrier protein] <=> 3-Oxodecanoyl-[acp] + CO2 + Acyl-carrier protein (R04960, EC 2.3.1.179, 2.3.1.41). Catalysed by 3-oxoacyl-[acyl-carrier-protein] synthase I: fabB; 3-oxoacyl-[acyl-carrier-protein] synthase II: fabF.
14) 3-Oxodecanoyl-[acp] => (3R)-3-Hydroxydecanoyl-[acyl-carrier protein]. (3R)-3-Hydroxydecanoyl-[acyl-carrier protein] + NADP+ <=> 3-Oxodecanoyl-[acp] + NADPH (R04534, EC 1.1.1.100). Catalysed by 3-oxoacyl-[acyl-carrier protein] reductase: JHW45_02840, JHW45_03000, fabG.
15) (3R)-3-Hydroxydecanoyl-[acyl-carrier protein] => trans-Dec-2-enoyl-[acp]. (3R)-3-Hydroxydecanoyl-[acyl-carrier protein] <=> trans-Dec-2-enoyl-[acp] + H2O (R04535, EC 4.2.1.59). Catalysed by 3-hydroxyacyl-[acyl-carrier protein] dehydratase / trans-2-decenoyl-[acyl-carrier protein] isomerase: fabA; 3-hydroxyacyl-[acyl-carrier-protein] dehydratase: fabZ.
16) trans-Dec-2-enoyl-[acp] => Decanoyl-[acp]. Decanoyl-[acp] + NAD+ <=> trans-Dec-2-enoyl-[acp] + NADH + H+ (R04961, EC 1.3.1.9). Catalysed by enoyl-[acyl-carrier protein] reductase I: JHW45_04005, fabI. Alternatively: Decanoyl-[acp] + NADP+ <=> trans-Dec-2-enoyl-[acp] + NADPH + H+ (R04962, EC 1.3.1.10). Catalysed by enoyl-[acyl-carrier protein] reductase I: JHW45_04005, fabI.
17) Decanoyl-[acp] + Malonyl-[acyl-carrier protein] => 3-Oxododecanoyl-[acp]. Decanoyl-[acp] + Malonyl-[acyl-carrier protein] <=> 3-Oxododecanoyl-[acp] + CO2 + Acyl-carrier protein (R04963, EC 2.3.1.179, 2.3.1.41). Catalysed by 3-oxoacyl-[acyl-carrier-protein] synthase I: fabB; 3-oxoacyl-[acyl-carrier-protein] synthase II: fabF.
18) 3-Oxododecanoyl-[acp] => (3R)-3-Hydroxydodecanoyl-[acyl-carrier protein]. (3R)-3-Hydroxydodecanoyl-[acyl-carrier protein] + NADP+ <=> 3-Oxododecanoyl-[acp] + NADPH + H+ (R04964, EC 1.1.1.100). Catalysed by 3-oxoacyl-[acyl-carrier protein] reductase: JHW45_02840, JHW45_03000, fabG.
19) (3R)-3-Hydroxydodecanoyl-[acyl-carrier protein] => trans-Dodec-2-enoyl-[acp]. (3R)-3-Hydroxydodecanoyl-[acyl-carrier protein] <=> trans-Dodec-2-enoyl-[acp] + H2O (R04965, EC 4.2.1.59). Catalysed by 3-hydroxyacyl-[acyl-carrier protein] dehydratase / trans-2-decenoyl-[acyl-carrier protein] isomerase: fabA; 3-hydroxyacyl-[acyl-carrier-protein] dehydratase: fabZ.
20) trans-Dodec-2-enoyl-[acp] => Dodecanoyl-[acyl-carrier protein]. Dodecanoyl-[acyl-carrier protein] + NAD+ <=> trans-Dodec-2-enoyl-[acp] + NADH + H+ (R04724, EC 1.3.1.9). Catalysed by enoyl-[acyl-carrier protein] reductase I: JHW45_04005, fabI. Alternatively: Dodecanoyl-[acyl-carrier protein] + NADP+ <=> trans-Dodec-2-enoyl-[acp] + NADPH + H+ (R04725, EC 1.3.1.10). Catalysed by enoyl-[acyl-carrier protein] reductase I: JHW45_04005, fabI.
21) Dodecanoyl-[acyl-carrier protein] + Malonyl-[acyl-carrier protein] => 3-Oxotetradecanoyl-[acp]. Dodecanoyl-[acyl-carrier protein] + Malonyl-[acyl-carrier protein] <=> 3-Oxotetradecanoyl-[acp] + CO2 + Acyl-carrier protein (R04726, EC 2.3.1.179, 2.3.1.41). Catalysed by 3-oxoacyl-[acyl-carrier-protein] synthase I: fabB; 3-oxoacyl-[acyl-carrier-protein] synthase II: fabF.
22) 3-Oxotetradecanoyl-[acp] => (3R)-3-Hydroxytetradecanoyl-[acyl-carrier protein]. (3R)-3-Hydroxytetradecanoyl-[acyl-carrier protein] + NADP+ <=> 3-Oxotetradecanoyl-[acp] + NADPH + H+ (R04566, EC 1.1.1.100). Catalysed by 3-oxoacyl-[acyl-carrier protein] reductase: JHW45_02840, JHW45_03000, fabG.
23) (3R)-3-Hydroxytetradecanoyl-[acyl-carrier protein] => trans-Tetradec-2-enoyl-[acp]. (3R)-3-Hydroxytetradecanoyl-[acyl-carrier protein] <=> trans-Tetradec-2-enoyl-[acp] + H2O (R04568, EC 4.2.1.59). Catalysed by 3-hydroxyacyl-[acyl-carrier protein] dehydratase / trans-2-decenoyl-[acyl-carrier protein] isomerase: fabA; 3-hydroxyacyl-[acyl-carrier-protein] dehydratase: fabZ.
24) trans-Tetradec-2-enoyl-[acp] => Tetradecanoyl-[acp]. Tetradecanoyl-[acp] + NAD+ <=> trans-Tetradec-2-enoyl-[acp] + NADH + H+ (R04966, EC 1.3.1.9). Catalysed by enoyl-[acyl-carrier protein] reductase I: JHW45_04005, fabI. Alternatively: Tetradecanoyl-[acp] + NADP+ <=> trans-Tetradec-2-enoyl-[acp] + NADPH + H+ (R04967, EC 1.3.1.10). Catalysed by enoyl-[acyl-carrier protein] reductase I: JHW45_04005, fabI.
25) Tetradecanoyl-[acp] + Malonyl-[acyl-carrier protein] => 3-Oxohexadecanoyl-[acp]. Tetradecanoyl-[acp] + Malonyl-[acyl-carrier protein] <=> 3-Oxohexadecanoyl-[acp] + CO2 + Acyl-carrier protein (R04968, EC 2.3.1.179, 2.3.1.41). Catalysed by 3-oxoacyl-[acyl-carrier-protein] synthase I: fabB; 3-oxoacyl-[acyl-carrier-protein] synthase II: fabF.
26) 3-Oxohexadecanoyl-[acp] => (3R)-3-Hydroxypalmitoyl-[acyl-carrier protein]. (3R)-3-Hydroxypalmitoyl-[acyl-carrier protein] + NADP+ <=> 3-Oxohexadecanoyl-[acp] + NADPH + H+ (R04543, EC 1.1.1.100). Catalysed by 3-oxoacyl-[acyl-carrier protein] reductase: JHW45_02840, JHW45_03000, fabG.
27) (3R)-3-Hydroxypalmitoyl-[acyl-carrier protein] => trans-Hexadec-2-enoyl-[acp]. (3R)-3-Hydroxypalmitoyl-[acyl-carrier protein] <=> trans-Hexadec-2-enoyl-[acp] + H2O (R04544, EC 4.2.1.59). Catalysed by 3-hydroxyacyl-[acyl-carrier protein] dehydratase / trans-2-decenoyl-[acyl-carrier protein] isomerase: fabA; 3-hydroxyacyl-[acyl-carrier-protein] dehydratase: fabZ.
28) trans-Hexadec-2-enoyl-[acp] => Hexadecanoyl-[acp]. Hexadecanoyl-[acp] + NAD+ <=> trans-Hexadec-2-enoyl-[acp] + NADH + H+ (R04969, EC 1.3.1.9). Catalysed by enoyl-[acyl-carrier protein] reductase I: JHW45_04005, fabI. Alternatively: Hexadecanoyl-[acp] + NADP+ <=> trans-Hexadec-2-enoyl-[acp] + NADPH + H+ (R04970, EC 1.3.1.10). Catalysed by enoyl-[acyl-carrier protein] reductase I: JHW45_04005, fabI.

## Reaction sequence 2 (genes listed for only part of it)
1) Palmitoyl-CoA => trans-Hexadec-2-enoyl-CoA. Palmitoyl-CoA + FAD <=> trans-Hexadec-2-enoyl-CoA + FADH2 (R01279, EC 1.3.8.7, 1.3.99.-). Catalysed by acyl-CoA dehydrogenase: JHW45_01405, JHW45_16495, JHW45_17445; acyl-CoA dehydrogenase: JHW45_16765.
2) trans-Hexadec-2-enoyl-CoA <=> (S)-3-Hydroxyhexadecanoyl-CoA. (S)-3-Hydroxyhexadecanoyl-CoA <=> trans-Hexadec-2-enoyl-CoA + H2O (R04738, EC 4.2.1.17). Catalysed by 3-hydroxyacyl-CoA dehydrogenase / enoyl-CoA hydratase / 3-hydroxybutyryl-CoA epimerase: JHW45_12940, JHW45_16755.
3) (S)-3-Hydroxyhexadecanoyl-CoA <=> 3-Oxopalmitoyl-CoA. (S)-3-Hydroxyhexadecanoyl-CoA + NAD+ <=> 3-Oxopalmitoyl-CoA + NADH + H+ (R04737, EC 1.1.1.35). Catalysed by 3-hydroxyacyl-CoA dehydrogenase / enoyl-CoA hydratase / 3-hydroxybutyryl-CoA epimerase: JHW45_12940, JHW45_16755; 3-hydroxyacyl-CoA dehydrogenase: JHW45_15855, JHW45_17565.
4) 3-Oxopalmitoyl-CoA <=> Tetradecanoyl-CoA + Acetyl-CoA. Reaction R03991. No gene is listed for this step.
5) Tetradecanoyl-CoA => trans-Tetradec-2-enoyl-CoA. Tetradecanoyl-CoA + FAD <=> trans-Tetradec-2-enoyl-CoA + FADH2 (R03990, EC 1.3.8.7, 1.3.99.-). Catalysed by acyl-CoA dehydrogenase: JHW45_01405, JHW45_16495, JHW45_17445; acyl-CoA dehydrogenase: JHW45_16765.
6) trans-Tetradec-2-enoyl-CoA <=> (S)-3-Hydroxytetradecanoyl-CoA. (S)-3-Hydroxytetradecanoyl-CoA <=> trans-Tetradec-2-enoyl-CoA + H2O (R04740, EC 4.2.1.17). Catalysed by 3-hydroxyacyl-CoA dehydrogenase / enoyl-CoA hydratase / 3-hydroxybutyryl-CoA epimerase: JHW45_12940, JHW45_16755.
7) (S)-3-Hydroxytetradecanoyl-CoA <=> 3-Oxotetradecanoyl-CoA. (S)-3-Hydroxytetradecanoyl-CoA + NAD+ <=> 3-Oxotetradecanoyl-CoA + NADH (R04739, EC 1.1.1.35). Catalysed by 3-hydroxyacyl-CoA dehydrogenase / enoyl-CoA hydratase / 3-hydroxybutyryl-CoA epimerase: JHW45_12940, JHW45_16755; 3-hydroxyacyl-CoA dehydrogenase: JHW45_15855, JHW45_17565.
8) 3-Oxotetradecanoyl-CoA <=> Lauroyl-CoA + Acetyl-CoA. Reaction R03858. No gene is listed for this step.
9) Lauroyl-CoA => 2-trans-Dodecenoyl-CoA. Lauroyl-CoA + FAD <=> 2-trans-Dodecenoyl-CoA + FADH2 (R03857, EC 1.3.8.7, 1.3.99.-). Catalysed by acyl-CoA dehydrogenase: JHW45_01405, JHW45_16495, JHW45_17445; acyl-CoA dehydrogenase: JHW45_16765.
10) 2-trans-Dodecenoyl-CoA <=> (S)-3-Hydroxydodecanoyl-CoA. (S)-3-Hydroxydodecanoyl-CoA <=> 2-trans-Dodecenoyl-CoA + H2O (R04170, EC 4.2.1.17). Catalysed by 3-hydroxyacyl-CoA dehydrogenase / enoyl-CoA hydratase / 3-hydroxybutyryl-CoA epimerase: JHW45_12940, JHW45_16755.
11) (S)-3-Hydroxydodecanoyl-CoA <=> 3-Oxododecanoyl-CoA. (S)-3-Hydroxydodecanoyl-CoA + NAD+ <=> 3-Oxododecanoyl-CoA + NADH + H+ (R04741, EC 1.1.1.35). Catalysed by 3-hydroxyacyl-CoA dehydrogenase / enoyl-CoA hydratase / 3-hydroxybutyryl-CoA epimerase: JHW45_12940, JHW45_16755; 3-hydroxyacyl-CoA dehydrogenase: JHW45_15855, JHW45_17565.
12) 3-Oxododecanoyl-CoA <=> Decanoyl-CoA + Acetyl-CoA. Reaction R04742. No gene is listed for this step.
13) Decanoyl-CoA => trans-Dec-2-enoyl-CoA. Decanoyl-CoA + FAD <=> trans-Dec-2-enoyl-CoA + FADH2 (R04754, EC 1.3.8.7, 1.3.99.-). Catalysed by acyl-CoA dehydrogenase: JHW45_01405, JHW45_16495, JHW45_17445; acyl-CoA dehydrogenase: JHW45_16765.
14) trans-Dec-2-enoyl-CoA <=> (S)-Hydroxydecanoyl-CoA. (S)-Hydroxydecanoyl-CoA <=> trans-Dec-2-enoyl-CoA + H2O (R04744, EC 4.2.1.17). Catalysed by 3-hydroxyacyl-CoA dehydrogenase / enoyl-CoA hydratase / 3-hydroxybutyryl-CoA epimerase: JHW45_12940, JHW45_16755.
15) (S)-Hydroxydecanoyl-CoA <=> 3-Oxodecanoyl-CoA. (S)-Hydroxydecanoyl-CoA + NAD+ <=> 3-Oxodecanoyl-CoA + NADH + H+ (R04743, EC 1.1.1.35). Catalysed by 3-hydroxyacyl-CoA dehydrogenase: JHW45_15855, JHW45_17565.
16) 3-Oxodecanoyl-CoA <=> Octanoyl-CoA + Acetyl-CoA. Reaction R03778. No gene is listed for this step.
17) Octanoyl-CoA => trans-Oct-2-enoyl-CoA. Octanoyl-CoA + FAD <=> trans-Oct-2-enoyl-CoA + FADH2 (R03777, EC 1.3.8.7, 1.3.99.-). Catalysed by acyl-CoA dehydrogenase: JHW45_01405, JHW45_16495, JHW45_17445; acyl-CoA dehydrogenase: JHW45_16765.
18) trans-Oct-2-enoyl-CoA <=> (S)-3-Hydroxyoctanoyl-CoA. (S)-3-Hydroxyoctanoyl-CoA <=> trans-Oct-2-enoyl-CoA + H2O (R04746, EC 4.2.1.17). Catalysed by 3-hydroxyacyl-CoA dehydrogenase / enoyl-CoA hydratase / 3-hydroxybutyryl-CoA epimerase: JHW45_12940, JHW45_16755.
19) (S)-3-Hydroxyoctanoyl-CoA <=> 3-Oxooctanoyl-CoA. (S)-3-Hydroxyoctanoyl-CoA + NAD+ <=> 3-Oxooctanoyl-CoA + NADH + H+ (R04745, EC 1.1.1.35). Catalysed by 3-hydroxyacyl-CoA dehydrogenase / enoyl-CoA hydratase / 3-hydroxybutyryl-CoA epimerase: JHW45_12940, JHW45_16755; 3-hydroxyacyl-CoA dehydrogenase: JHW45_15855, JHW45_17565.
20) 3-Oxooctanoyl-CoA <=> Hexanoyl-CoA + Acetyl-CoA. Reaction R04747. No gene is listed for this step.
21) Hexanoyl-CoA => trans-Hex-2-enoyl-CoA. Hexanoyl-CoA + FAD <=> trans-Hex-2-enoyl-CoA + FADH2 (R04751, EC 1.3.8.7, 1.3.99.-). Catalysed by acyl-CoA dehydrogenase: JHW45_01405, JHW45_16495, JHW45_17445; acyl-CoA dehydrogenase: JHW45_16765.
22) trans-Hex-2-enoyl-CoA <=> (S)-Hydroxyhexanoyl-CoA. (S)-Hydroxyhexanoyl-CoA <=> trans-Hex-2-enoyl-CoA + H2O (R04749, EC 4.2.1.17). Catalysed by 3-hydroxyacyl-CoA dehydrogenase / enoyl-CoA hydratase / 3-hydroxybutyryl-CoA epimerase: JHW45_12940, JHW45_16755.
23) (S)-Hydroxyhexanoyl-CoA <=> 3-Oxohexanoyl-CoA. (S)-Hydroxyhexanoyl-CoA + NAD+ <=> 3-Oxohexanoyl-CoA + NADH + H+ (R04748, EC 1.1.1.35). Catalysed by 3-hydroxyacyl-CoA dehydrogenase / enoyl-CoA hydratase / 3-hydroxybutyryl-CoA epimerase: JHW45_12940, JHW45_16755; 3-hydroxyacyl-CoA dehydrogenase: JHW45_15855, JHW45_17565.
24) 3-Oxohexanoyl-CoA <=> Butanoyl-CoA + Acetyl-CoA. Acetyl-CoA + Butanoyl-CoA <=> CoA + 3-Oxohexanoyl-CoA (R01177, EC 2.3.1.9). Catalysed by acetyl-CoA C-acetyltransferase: JHW45_00690, JHW45_02180, JHW45_03270, JHW45_06715, JHW45_07820, JHW45_12935, JHW45_16760, JHW45_17560.
25) Butanoyl-CoA <=> Crotonoyl-CoA. Butanoyl-CoA + FAD <=> FADH2 + Crotonoyl-CoA (R01175, EC 1.3.8.7, 1.3.99.-). Catalysed by acyl-CoA dehydrogenase: JHW45_01405, JHW45_16495, JHW45_17445; acyl-CoA dehydrogenase: JHW45_16765.
26) Crotonoyl-CoA <=> (S)-3-Hydroxybutanoyl-CoA. (S)-3-Hydroxybutanoyl-CoA <=> Crotonoyl-CoA + H2O (R03026, EC 4.2.1.17). Catalysed by 3-hydroxyacyl-CoA dehydrogenase / enoyl-CoA hydratase / 3-hydroxybutyryl-CoA epimerase: JHW45_12940, JHW45_16755.
27) (S)-3-Hydroxybutanoyl-CoA <=> Acetoacetyl-CoA. (S)-3-Hydroxybutanoyl-CoA + NAD+ <=> Acetoacetyl-CoA + NADH + H+ (R01975, EC 1.1.1.35). Catalysed by 3-hydroxyacyl-CoA dehydrogenase / enoyl-CoA hydratase / 3-hydroxybutyryl-CoA epimerase: JHW45_12940, JHW45_16755; 3-hydroxyacyl-CoA dehydrogenase: JHW45_15855, JHW45_17565.
28) Acetoacetyl-CoA <=> Acetyl-CoA. 2 Acetyl-CoA <=> CoA + Acetoacetyl-CoA (R00238, EC 2.3.1.9). Catalysed by acetyl-CoA C-acetyltransferase: JHW45_00690, JHW45_02180, JHW45_03270, JHW45_06715, JHW45_07820, JHW45_12935, JHW45_16760, JHW45_17560.

## Reaction sequence 3 (genes listed for only part of it)
1) Acetyl-CoA => Malonyl-CoA. ATP + Acetyl-CoA + HCO3- <=> ADP + Orthophosphate + Malonyl-CoA (R00742, EC 6.4.1.2). Catalysed by acetyl-CoA carboxylase, biotin carboxylase subunit: accC (JHW45_09975); acetyl-CoA carboxylase carboxyl transferase subunit alpha: JHW45_03340; acetyl-CoA carboxylase carboxyl transferase subunit beta: JHW45_16365; acetyl-CoA carboxylase biotin carboxyl carrier protein: accB (JHW45_09970); acetyl-CoA/propionyl-CoA/long-chain acyl-CoA carboxylase, biotin carboxylase, biotin carboxyl carrier protein: JHW45_06605.
2) Malonyl-CoA => Malonyl-[acyl-carrier protein]. Malonyl-CoA + Acyl-carrier protein <=> CoA + Malonyl-[acyl-carrier protein] (R01626, EC 2.3.1.39). Catalysed by [acyl-carrier-protein] S-malonyltransferase: fabD (JHW45_13925).
3) From the substrate of step 1: Acetyl-CoA => Acetyl-[acyl-carrier protein]. Reaction R01624. No gene is listed for this step.
4) Acetyl-[acyl-carrier protein] + Malonyl-[acyl-carrier protein] => Acetoacetyl-[acp]. Reaction R04355 (fabB, fabF), as in step 1 of reaction sequence 1.
- Alternative to steps 3-4: Acetyl-CoA + Malonyl-[acyl-carrier protein] => Acetoacetyl-[acp]. Acetyl-CoA + Malonyl-[acyl-carrier protein] <=> Acetoacetyl-[acp] + CoA + CO2 (R10707, EC 2.3.1.180). Catalysed by 3-oxoacyl-[acyl-carrier-protein] synthase III: JHW45_13670.

## Further reactions
- Hexadecanoic acid => Palmitoyl-CoA. ATP + Hexadecanoic acid + CoA <=> AMP + Palmitoyl-CoA + Diphosphate (R01280, EC 6.2.1.3). Catalysed by long-chain-fatty-acid---CoA ligase: JHW45_14400.
- Hexadecanoyl-[acp] => 3-Oxostearoyl-[acp]. Hexadecanoyl-[acp] + Malonyl-[acyl-carrier protein] <=> 3-Oxostearoyl-[acp] + Acyl-carrier protein + CO2 (R07762, EC 2.3.1.179, 2.3.1.41). Catalysed by 3-oxoacyl-[acyl-carrier-protein] synthase I: fabB; 3-oxoacyl-[acyl-carrier-protein] synthase II: fabF.
- 3-Oxostearoyl-[acp] => (3R)-3-Hydroxyoctadecanoyl-[acyl-carrier protein]. 3-Oxostearoyl-[acp] + NADPH + H+ <=> (3R)-3-Hydroxyoctadecanoyl-[acyl-carrier protein] + NADP+ (R07763, EC 1.1.1.100). Catalysed by 3-oxoacyl-[acyl-carrier protein] reductase: JHW45_02840, JHW45_03000, fabG.
- (3R)-3-Hydroxyoctadecanoyl-[acyl-carrier protein] => (2E)-Octadecenoyl-[acp]. (3R)-3-Hydroxyoctadecanoyl-[acyl-carrier protein] <=> (2E)-Octadecenoyl-[acp] + H2O (R07764, EC 2.3.1.-, 4.2.1.-). Catalysed by 3-hydroxyacyl-[acyl-carrier-protein] dehydratase: fabZ.
- (2E)-Octadecenoyl-[acp] => Octadecanoyl-[acyl-carrier protein]. (2E)-Octadecenoyl-[acp] + NADH + H+ <=> Octadecanoyl-[acyl-carrier protein] + NAD+ (R07765, EC 1.3.1.9). Catalysed by enoyl-[acyl-carrier protein] reductase I: JHW45_04005, fabI.

This pathway is Fatty acid metabolism - Paracoccus stylophorae.
KEGG pathway pstl01212
Class: Pathway map

## Modules complete in this genome
- beta-Oxidation, acyl-CoA synthesis (M00086)
- Fatty acid biosynthesis, initiation (M00082)
- Fatty acid biosynthesis, elongation (M00083)
- beta-Oxidation (M00087)
